# Fatty acid biosynthesis - Pseudomonas aeruginosa UCBPP-PA14
KEGG pathway pau00061
Organism: Pseudomonas aeruginosa UCBPP-PA14 (Prokaryotes > Bacteria > other Gammaproteobacteria > Pseudomonas)
Genes are placed on KEGG's reference pathway by orthology. The organism may not use every step.
Class: Metabolism > Lipid metabolism

## Fatty acid biosynthesis, elongation (module M00083, complete in this genome)
Step 1: Acetyl-[acyl-carrier protein] + Malonyl-[acyl-carrier protein] => Acetoacetyl-[acp]. Acetyl-[acyl-carrier protein] + Malonyl-[acyl-carrier protein] <=> Acetoacetyl-[acp] + CO2 + Acyl-carrier protein (R04355, EC 2.3.1.179, 2.3.1.41). Catalysed by 3-oxoacyl-[acyl-carrier-protein] synthase I: fabB (PA14_43690), PA14_01190; 3-oxoacyl-[acyl-carrier-protein] synthase II: fabF1 (PA14_25690), fabF2 (PA14_46490).
Step 2: Acetoacetyl-[acp] <=> (3R)-3-Hydroxybutanoyl-[acyl-carrier protein]. (3R)-3-Hydroxybutanoyl-[acyl-carrier protein] + NADP+ <=> Acetoacetyl-[acp] + NADPH + H+ (R04533, EC 1.1.1.100). Catalysed by 3-oxoacyl-[acyl-carrier protein] reductase: PA14_57050, PA14_63270, PA14_02300, fabG (PA14_11020), fabG (PA14_25660), PA14_45430, fabG (PA14_72880).
Step 3: (3R)-3-Hydroxybutanoyl-[acyl-carrier protein] <=> But-2-enoyl-[acyl-carrier protein]. (3R)-3-Hydroxybutanoyl-[acyl-carrier protein] <=> But-2-enoyl-[acyl-carrier protein] + H2O (R04428, EC 4.2.1.59). Catalysed by 3-hydroxyacyl-[acyl-carrier protein] dehydratase / trans-2-decenoyl-[acyl-carrier protein] isomerase: fabA (PA14_43680); 3-hydroxyacyl-[acyl-carrier-protein] dehydratase: fabZ (PA14_17190).
Step 4: But-2-enoyl-[acyl-carrier protein] <=> Butyryl-[acp]. Butyryl-[acp] + NAD+ <=> But-2-enoyl-[acyl-carrier protein] + NADH + H+ (R04429, EC 1.3.1.9). Catalysed by enoyl-[acyl-carrier protein] reductase I: fabI (PA14_41170); enoyl-[acyl-carrier protein] reductase / trans-2-enoyl-CoA reductase (NAD+): PA14_25900. Alternatively: Butyryl-[acp] + NADP+ <=> But-2-enoyl-[acyl-carrier protein] + NADPH + H+ (R04430, EC 1.3.1.10). Catalysed by enoyl-[acyl-carrier protein] reductase I: fabI.
Step 5: Butyryl-[acp] + Malonyl-[acyl-carrier protein] => 3-Oxohexanoyl-[acp]. Butyryl-[acp] + Malonyl-[acyl-carrier protein] <=> 3-Oxohexanoyl-[acp] + CO2 + Acyl-carrier protein (R04952, EC 2.3.1.179, 2.3.1.41). Catalysed by 3-oxoacyl-[acyl-carrier-protein] synthase I: fabB, PA14_01190; 3-oxoacyl-[acyl-carrier-protein] synthase II: fabF1, fabF2.
Step 6: 3-Oxohexanoyl-[acp] <=> (3R)-3-Hydroxyhexanoyl-[acyl-carrier protein]. (3R)-3-Hydroxyhexanoyl-[acyl-carrier protein] + NADP+ <=> 3-Oxohexanoyl-[acp] + NADPH + H+ (R04953, EC 1.1.1.100). Catalysed by 3-oxoacyl-[acyl-carrier protein] reductase: PA14_57050, PA14_63270, PA14_02300, fabG, PA14_45430.
Step 7: (3R)-3-Hydroxyhexanoyl-[acyl-carrier protein] <=> trans-Hex-2-enoyl-[acp]. (3R)-3-Hydroxyhexanoyl-[acyl-carrier protein] <=> trans-Hex-2-enoyl-[acp] + H2O (R04954, EC 4.2.1.59). Catalysed by 3-hydroxyacyl-[acyl-carrier protein] dehydratase / trans-2-decenoyl-[acyl-carrier protein] isomerase: fabA; 3-hydroxyacyl-[acyl-carrier-protein] dehydratase: fabZ.
Step 8: trans-Hex-2-enoyl-[acp] <=> Hexanoyl-[acp]. Hexanoyl-[acp] + NAD+ <=> trans-Hex-2-enoyl-[acp] + NADH + H+ (R04955, EC 1.3.1.9). Catalysed by enoyl-[acyl-carrier protein] reductase I: fabI; enoyl-[acyl-carrier protein] reductase / trans-2-enoyl-CoA reductase (NAD+): PA14_25900. Alternatively: Hexanoyl-[acp] + NADP+ <=> trans-Hex-2-enoyl-[acp] + NADPH + H+ (R04956, EC 1.3.1.10). Catalysed by enoyl-[acyl-carrier protein] reductase I: fabI.
Step 9: Hexanoyl-[acp] + Malonyl-[acyl-carrier protein] => 3-Oxooctanoyl-[acp]. Hexanoyl-[acp] + Malonyl-[acyl-carrier protein] <=> 3-Oxooctanoyl-[acp] + CO2 + Acyl-carrier protein (R04957, EC 2.3.1.179, 2.3.1.41). Catalysed by 3-oxoacyl-[acyl-carrier-protein] synthase I: fabB, PA14_01190; 3-oxoacyl-[acyl-carrier-protein] synthase II: fabF1, fabF2.
Step 10: 3-Oxooctanoyl-[acp] <=> (3R)-3-Hydroxyoctanoyl-[acyl-carrier protein]. (3R)-3-Hydroxyoctanoyl-[acyl-carrier protein] + NADP+ <=> 3-Oxooctanoyl-[acp] + NADPH + H+ (R04536, EC 1.1.1.100). Catalysed by 3-oxoacyl-[acyl-carrier protein] reductase: PA14_57050, PA14_63270, PA14_02300, fabG, PA14_45430.
Step 11: (3R)-3-Hydroxyoctanoyl-[acyl-carrier protein] <=> trans-Oct-2-enoyl-[acp]. (3R)-3-Hydroxyoctanoyl-[acyl-carrier protein] <=> trans-Oct-2-enoyl-[acp] + H2O (R04537, EC 4.2.1.59). Catalysed by 3-hydroxyacyl-[acyl-carrier protein] dehydratase / trans-2-decenoyl-[acyl-carrier protein] isomerase: fabA; 3-hydroxyacyl-[acyl-carrier-protein] dehydratase: fabZ.
Step 12: trans-Oct-2-enoyl-[acp] <=> Octanoyl-[acp]. Octanoyl-[acp] + NAD+ <=> trans-Oct-2-enoyl-[acp] + NADH + H+ (R04958, EC 1.3.1.9). Catalysed by enoyl-[acyl-carrier protein] reductase I: fabI; enoyl-[acyl-carrier protein] reductase / trans-2-enoyl-CoA reductase (NAD+): PA14_25900. Alternatively: Octanoyl-[acp] + NADP+ <=> trans-Oct-2-enoyl-[acp] + NADPH + H+ (R04959, EC 1.3.1.10). Catalysed by enoyl-[acyl-carrier protein] reductase I: fabI.
Step 13: Octanoyl-[acp] + Malonyl-[acyl-carrier protein] => 3-Oxodecanoyl-[acp]. Octanoyl-[acp] + Malonyl-[acyl-carrier protein] <=> 3-Oxodecanoyl-[acp] + CO2 + Acyl-carrier protein (R04960, EC 2.3.1.179, 2.3.1.41). Catalysed by 3-oxoacyl-[acyl-carrier-protein] synthase I: fabB, PA14_01190; 3-oxoacyl-[acyl-carrier-protein] synthase II: fabF1, fabF2.
Step 14: 3-Oxodecanoyl-[acp] <=> (3R)-3-Hydroxydecanoyl-[acyl-carrier protein]. (3R)-3-Hydroxydecanoyl-[acyl-carrier protein] + NADP+ <=> 3-Oxodecanoyl-[acp] + NADPH (R04534, EC 1.1.1.100). Catalysed by 3-oxoacyl-[acyl-carrier protein] reductase: PA14_57050, PA14_63270, PA14_02300, fabG, PA14_45430.
Step 15: (3R)-3-Hydroxydecanoyl-[acyl-carrier protein] <=> trans-Dec-2-enoyl-[acp]. (3R)-3-Hydroxydecanoyl-[acyl-carrier protein] <=> trans-Dec-2-enoyl-[acp] + H2O (R04535, EC 4.2.1.59). Catalysed by 3-hydroxyacyl-[acyl-carrier protein] dehydratase / trans-2-decenoyl-[acyl-carrier protein] isomerase: fabA; 3-hydroxyacyl-[acyl-carrier-protein] dehydratase: fabZ.
Step 16: trans-Dec-2-enoyl-[acp] <=> Decanoyl-[acp]. Decanoyl-[acp] + NAD+ <=> trans-Dec-2-enoyl-[acp] + NADH + H+ (R04961, EC 1.3.1.9). Catalysed by enoyl-[acyl-carrier protein] reductase I: fabI; enoyl-[acyl-carrier protein] reductase / trans-2-enoyl-CoA reductase (NAD+): PA14_25900. Alternatively: Decanoyl-[acp] + NADP+ <=> trans-Dec-2-enoyl-[acp] + NADPH + H+ (R04962, EC 1.3.1.10). Catalysed by enoyl-[acyl-carrier protein] reductase I: fabI.
Step 17: Decanoyl-[acp] + Malonyl-[acyl-carrier protein] => 3-Oxododecanoyl-[acp]. Decanoyl-[acp] + Malonyl-[acyl-carrier protein] <=> 3-Oxododecanoyl-[acp] + CO2 + Acyl-carrier protein (R04963, EC 2.3.1.179, 2.3.1.41). Catalysed by 3-oxoacyl-[acyl-carrier-protein] synthase I: fabB, PA14_01190; 3-oxoacyl-[acyl-carrier-protein] synthase II: fabF1, fabF2.
Step 18: 3-Oxododecanoyl-[acp] <=> (3R)-3-Hydroxydodecanoyl-[acyl-carrier protein]. (3R)-3-Hydroxydodecanoyl-[acyl-carrier protein] + NADP+ <=> 3-Oxododecanoyl-[acp] + NADPH + H+ (R04964, EC 1.1.1.100). Catalysed by 3-oxoacyl-[acyl-carrier protein] reductase: PA14_57050, PA14_63270, PA14_02300, fabG, PA14_45430.
Step 19: (3R)-3-Hydroxydodecanoyl-[acyl-carrier protein] <=> trans-Dodec-2-enoyl-[acp]. (3R)-3-Hydroxydodecanoyl-[acyl-carrier protein] <=> trans-Dodec-2-enoyl-[acp] + H2O (R04965, EC 4.2.1.59). Catalysed by 3-hydroxyacyl-[acyl-carrier protein] dehydratase / trans-2-decenoyl-[acyl-carrier protein] isomerase: fabA; 3-hydroxyacyl-[acyl-carrier-protein] dehydratase: fabZ.
Step 20: trans-Dodec-2-enoyl-[acp] <=> Dodecanoyl-[acyl-carrier protein]. Dodecanoyl-[acyl-carrier protein] + NAD+ <=> trans-Dodec-2-enoyl-[acp] + NADH + H+ (R04724, EC 1.3.1.9). Catalysed by enoyl-[acyl-carrier protein] reductase I: fabI; enoyl-[acyl-carrier protein] reductase / trans-2-enoyl-CoA reductase (NAD+): PA14_25900. Alternatively: Dodecanoyl-[acyl-carrier protein] + NADP+ <=> trans-Dodec-2-enoyl-[acp] + NADPH + H+ (R04725, EC 1.3.1.10). Catalysed by enoyl-[acyl-carrier protein] reductase I: fabI.
Step 21: Dodecanoyl-[acyl-carrier protein] + Malonyl-[acyl-carrier protein] => 3-Oxotetradecanoyl-[acp]. Dodecanoyl-[acyl-carrier protein] + Malonyl-[acyl-carrier protein] <=> 3-Oxotetradecanoyl-[acp] + CO2 + Acyl-carrier protein (R04726, EC 2.3.1.179, 2.3.1.41). Catalysed by 3-oxoacyl-[acyl-carrier-protein] synthase I: fabB, PA14_01190; 3-oxoacyl-[acyl-carrier-protein] synthase II: fabF1, fabF2.
Step 22: 3-Oxotetradecanoyl-[acp] <=> (3R)-3-Hydroxytetradecanoyl-[acyl-carrier protein]. (3R)-3-Hydroxytetradecanoyl-[acyl-carrier protein] + NADP+ <=> 3-Oxotetradecanoyl-[acp] + NADPH + H+ (R04566, EC 1.1.1.100). Catalysed by 3-oxoacyl-[acyl-carrier protein] reductase: PA14_57050, PA14_63270, PA14_02300, fabG, PA14_45430.
Step 23: (3R)-3-Hydroxytetradecanoyl-[acyl-carrier protein] <=> trans-Tetradec-2-enoyl-[acp]. (3R)-3-Hydroxytetradecanoyl-[acyl-carrier protein] <=> trans-Tetradec-2-enoyl-[acp] + H2O (R04568, EC 4.2.1.59). Catalysed by 3-hydroxyacyl-[acyl-carrier protein] dehydratase / trans-2-decenoyl-[acyl-carrier protein] isomerase: fabA; 3-hydroxyacyl-[acyl-carrier-protein] dehydratase: fabZ.
Step 24: trans-Tetradec-2-enoyl-[acp] <=> Tetradecanoyl-[acp]. Tetradecanoyl-[acp] + NAD+ <=> trans-Tetradec-2-enoyl-[acp] + NADH + H+ (R04966, EC 1.3.1.9). Catalysed by enoyl-[acyl-carrier protein] reductase I: fabI; enoyl-[acyl-carrier protein] reductase / trans-2-enoyl-CoA reductase (NAD+): PA14_25900. Alternatively: Tetradecanoyl-[acp] + NADP+ <=> trans-Tetradec-2-enoyl-[acp] + NADPH + H+ (R04967, EC 1.3.1.10). Catalysed by enoyl-[acyl-carrier protein] reductase I: fabI.
Step 25: Tetradecanoyl-[acp] + Malonyl-[acyl-carrier protein] => 3-Oxohexadecanoyl-[acp]. Tetradecanoyl-[acp] + Malonyl-[acyl-carrier protein] <=> 3-Oxohexadecanoyl-[acp] + CO2 + Acyl-carrier protein (R04968, EC 2.3.1.179, 2.3.1.41). Catalysed by 3-oxoacyl-[acyl-carrier-protein] synthase I: fabB, PA14_01190; 3-oxoacyl-[acyl-carrier-protein] synthase II: fabF1, fabF2.
Step 26: 3-Oxohexadecanoyl-[acp] <=> (3R)-3-Hydroxypalmitoyl-[acyl-carrier protein]. (3R)-3-Hydroxypalmitoyl-[acyl-carrier protein] + NADP+ <=> 3-Oxohexadecanoyl-[acp] + NADPH + H+ (R04543, EC 1.1.1.100). Catalysed by 3-oxoacyl-[acyl-carrier protein] reductase: PA14_57050, PA14_63270, PA14_02300, fabG, PA14_45430.
Step 27: (3R)-3-Hydroxypalmitoyl-[acyl-carrier protein] <=> trans-Hexadec-2-enoyl-[acp]. (3R)-3-Hydroxypalmitoyl-[acyl-carrier protein] <=> trans-Hexadec-2-enoyl-[acp] + H2O (R04544, EC 4.2.1.59). Catalysed by 3-hydroxyacyl-[acyl-carrier protein] dehydratase / trans-2-decenoyl-[acyl-carrier protein] isomerase: fabA; 3-hydroxyacyl-[acyl-carrier-protein] dehydratase: fabZ.
Step 28: trans-Hexadec-2-enoyl-[acp] <=> Hexadecanoyl-[acp]. Hexadecanoyl-[acp] + NAD+ <=> trans-Hexadec-2-enoyl-[acp] + NADH + H+ (R04969, EC 1.3.1.9). Catalysed by enoyl-[acyl-carrier protein] reductase I: fabI; enoyl-[acyl-carrier protein] reductase / trans-2-enoyl-CoA reductase (NAD+): PA14_25900. Alternatively: Hexadecanoyl-[acp] + NADP+ <=> trans-Hexadec-2-enoyl-[acp] + NADPH + H+ (R04970, EC 1.3.1.10). Catalysed by enoyl-[acyl-carrier protein] reductase I: fabI.

## Fatty acid biosynthesis, initiation (module M00082, complete in this genome)
Step 1: Acetyl-CoA <=> Malonyl-CoA. ATP + Acetyl-CoA + HCO3- <=> ADP + Orthophosphate + Malonyl-CoA (R00742, EC 6.4.1.2). Catalysed by acetyl-CoA carboxylase, biotin carboxylase subunit: accC (PA14_64110), accC (PA14_06450); acetyl-CoA carboxylase carboxyl transferase subunit alpha: accA (PA14_17270); acetyl-CoA carboxylase carboxyl transferase subunit beta: accD (PA14_23860); acetyl-CoA carboxylase biotin carboxyl carrier protein: accB (PA14_64100), PA14_06430.
Step 2: Malonyl-CoA => Malonyl-[acyl-carrier protein]. Malonyl-CoA + Acyl-carrier protein <=> CoA + Malonyl-[acyl-carrier protein] (R01626, EC 2.3.1.39). Catalysed by [acyl-carrier-protein] S-malonyltransferase: fabD (PA14_25650).
Step 3: From the substrate of step 1: Acetyl-CoA => Acetyl-[acyl-carrier protein]. Reaction R01624. No gene is listed for this step.
Step 4: Acetyl-[acyl-carrier protein] + Malonyl-[acyl-carrier protein] => Acetoacetyl-[acp]. Reaction R04355 (fabB, PA14_01190, fabF1, fabF2), as in step 1 of module M00083.
  Alternative to steps 3-4: Acetyl-CoA + Malonyl-[acyl-carrier protein] => Acetoacetyl-[acp]. Acetyl-CoA + Malonyl-[acyl-carrier protein] <=> Acetoacetyl-[acp] + CoA + CO2 (R10707, EC 2.3.1.180). Catalysed by 3-oxoacyl-[acyl-carrier-protein] synthase III: fabH2 (PA14_20950); acetoacetyl-[acyl-carrier protein] synthase: PA14_68360.

## Further reactions
  Hexadecanoic acid => Palmitoyl-CoA. ATP + Hexadecanoic acid + CoA <=> AMP + Palmitoyl-CoA + Diphosphate (R01280, EC 6.2.1.3). Catalysed by long-chain-fatty-acid---CoA ligase: fadD1 (PA14_21370), fadD2 (PA14_21340), PA14_43610.
  Acyl-[acyl-carrier protein] + Malonyl-[acyl-carrier protein] => 3-Oxoacyl-[acyl-carrier protein]. Acyl-[acyl-carrier protein] + Malonyl-[acyl-carrier protein] <=> 3-Oxoacyl-[acyl-carrier protein] + CO2 + Acyl-carrier protein (R02768, EC 2.3.1.179, 2.3.1.41). Catalysed by 3-oxoacyl-[acyl-carrier-protein] synthase I: fabB, PA14_01190; 3-oxoacyl-[acyl-carrier-protein] synthase II: fabF1, fabF2.
  3-Oxoacyl-[acyl-carrier protein] <=> (3R)-3-Hydroxyacyl-[acyl-carrier protein]. (3R)-3-Hydroxyacyl-[acyl-carrier protein] + NADP+ <=> 3-Oxoacyl-[acyl-carrier protein] + NADPH + H+ (R02767, EC 1.1.1.100). Catalysed by 3-oxoacyl-[acyl-carrier protein] reductase: PA14_57050, PA14_63270, PA14_02300, fabG, PA14_45430.
  (3R)-3-Hydroxyacyl-[acyl-carrier protein] <=> trans-2,3-Dehydroacyl-[acyl-carrier protein]. (3R)-3-Hydroxyacyl-[acyl-carrier protein] <=> trans-2,3-Dehydroacyl-[acyl-carrier protein] + H2O (R10208, EC 4.2.1.59). Catalysed by 3-hydroxyacyl-[acyl-carrier protein] dehydratase / trans-2-decenoyl-[acyl-carrier protein] isomerase: fabA; 3-hydroxyacyl-[acyl-carrier-protein] dehydratase: fabZ.
  trans-2,3-Dehydroacyl-[acyl-carrier protein] <=> Acyl-[acyl-carrier protein]. Acyl-[acyl-carrier protein] + NAD+ <=> trans-2,3-Dehydroacyl-[acyl-carrier protein] + NADH + H+ (R01403, EC 1.3.1.9). Catalysed by enoyl-[acyl-carrier protein] reductase I: fabI; enoyl-[acyl-carrier protein] reductase / trans-2-enoyl-CoA reductase (NAD+): PA14_25900.
  trans-2,3-Dehydroacyl-[acyl-carrier protein] <=> Acyl-[acyl-carrier protein]. Acyl-[acyl-carrier protein] + NADP+ <=> trans-2,3-Dehydroacyl-[acyl-carrier protein] + NADPH + H+ (R01404, EC 1.3.1.10). Catalysed by enoyl-[acyl-carrier protein] reductase I: fabI.
  Hexadecanoyl-[acp] + Malonyl-[acyl-carrier protein] => 3-Oxostearoyl-[acp]. Hexadecanoyl-[acp] + Malonyl-[acyl-carrier protein] <=> 3-Oxostearoyl-[acp] + Acyl-carrier protein + CO2 (R07762, EC 2.3.1.179, 2.3.1.41). Catalysed by 3-oxoacyl-[acyl-carrier-protein] synthase I: fabB, PA14_01190; 3-oxoacyl-[acyl-carrier-protein] synthase II: fabF1, fabF2.
  3-Oxostearoyl-[acp] <=> (3R)-3-Hydroxyoctadecanoyl-[acyl-carrier protein]. 3-Oxostearoyl-[acp] + NADPH + H+ <=> (3R)-3-Hydroxyoctadecanoyl-[acyl-carrier protein] + NADP+ (R07763, EC 1.1.1.100). Catalysed by 3-oxoacyl-[acyl-carrier protein] reductase: PA14_57050, PA14_63270, PA14_02300, fabG, PA14_45430.
  (3R)-3-Hydroxyoctadecanoyl-[acyl-carrier protein] <=> (2E)-Octadecenoyl-[acp]. (3R)-3-Hydroxyoctadecanoyl-[acyl-carrier protein] <=> (2E)-Octadecenoyl-[acp] + H2O (R07764, EC 2.3.1.-, 4.2.1.-). Catalysed by 3-hydroxyacyl-[acyl-carrier-protein] dehydratase: fabZ.
  (2E)-Octadecenoyl-[acp] <=> Octadecanoyl-[acyl-carrier protein]. (2E)-Octadecenoyl-[acp] + NADH + H+ <=> Octadecanoyl-[acyl-carrier protein] + NAD+ (R07765, EC 1.3.1.9). Catalysed by enoyl-[acyl-carrier protein] reductase I: fabI.
  trans-Dec-2-enoyl-[acp] <=> cis-Dec-3-enoyl-[acp] (R07639, EC 5.3.3.14). Catalysed by 3-hydroxyacyl-[acyl-carrier protein] dehydratase / trans-2-decenoyl-[acyl-carrier protein] isomerase: fabA.
  Long-chain fatty acid => Long-chain acyl-CoA. ATP + Long-chain fatty acid + CoA <=> AMP + Diphosphate + Long-chain acyl-CoA (R00390, EC 6.2.1.3). Catalysed by long-chain-fatty-acid---CoA ligase: fadD1, fadD2, PA14_43610.

## Other genes on the map
  acpP (PA14_25670): acyl carrier protein [K02078]
  PA14_20940: putative acyl carrier protein [K02078]
  PA14_40310: putative acyl carrier protein [K02078]

## Modules complete in this genome
  beta-Oxidation, acyl-CoA synthesis (M00086)
  Fatty acid biosynthesis, initiation (M00082)
  Fatty acid biosynthesis, elongation (M00083)
